Pyrimidine catabolism in Enterococcus faecalis SF21521
Subsystem of AGORA2 Enterococcus faecalis SF21521, a genome-scale metabolic model of Enterococcus faecalis SF21521, version 2.01. It holds 16 reactions and 12 genes.

reaction | equation | compartment | EC | gene rule | PMID
CSND: Cytosine Deaminase | cytosine + H2O + H+ → Ammonium + uracil | cytosol | 3.5.4.1 | UMU_RS04410 or UMU_RS04465 or UMU_RS08060 or UMU_RS08055 | -
PYNP2r: Pyrimidine-Nucleoside Phosphorylase (Uracil) | phosphate + Uridine ⇌ alpha-D-Ribose 1-phosphate + uracil | cytosol | 2.4.2.2, 2.4.2.3 | UMU_RS18530 | -
PYNP1r: pyrimidine nucleoside phosphorylase cytosine | cytosine + alpha-D-Ribose 1-phosphate ⇌ Cytidine + phosphate | cytosol | 2.4.2.2 | UMU_RS18530 | -
CYTD: Cytidine Deaminase | Cytidine + H2O + H+ → Ammonium + Uridine | cytosol | 3.5.4.5 | UMU_RS18540 | -
DCMPDA: DCMP Deaminase | dCMP + H2O + H+ ⇌ dUMP + Ammonium | cytosol | 3.5.4.12 | UMU_RS13730 | -
NTD1: 5-Nucleotidase (dUMP) | dUMP + H2O → Deoxyuridine + phosphate | cytosol | 3.1.3.5, 3.1.3.89 | UMU_RS18195 | -
DHORDnad: NAD dependent dihydoorotic acid dehydrogenase | (S)-dihydroorotate + NAD+ → H+ + NADH + Orotate | cytosol | - | 1158668.3.1379_11.peg or 1158668.3.1380_10.peg | -
DHPM1: Dihydropyrimidinase (5, 6-Dihydrouracil) | 5,6-dihydrouracil + H2O → N-carbamoyl-beta-alaninate + H+ | cytosol | 3.5.2.2 | UMU_RS14380 | -
DHPM2: Dihydropyrimidinase (Dihydrothymine) | 5,6-dihydrothymine + H2O → 3-Ureidoisobutyrate + H+ | cytosol | 3.5.2.2 | UMU_RS14380 | -
DUTPDP: DUTP Diphosphatase | dUTP + H2O → dUMP + H+ + Diphosphate | cytosol | 3.6.1.-, 3.6.1.23, 3.6.1.9 | UMU_RS18105 | -
MCSNAH1r: 5-Methylcytosine aminohydrolase | 5-Methylcytosine + H2O + H+ → Ammonium + Thymine | cytosol | 3.5.4.1 | UMU_RS08055 or UMU_RS04465 or UMU_RS08060 or UMU_RS04410 | -
NTD2: 5-Nucleotidase (UMP) | H2O + UMP → phosphate + Uridine | cytosol | 3.1.3.5 | UMU_RS18195 | -
NTD3: 5-Nucleotidase (dCMP) | dCMP + H2O → Deoxycytidine + phosphate | cytosol | 3.1.3.5, 3.1.3.89 | UMU_RS18195 | -
DCYTD: Deoxycytidine Deaminase | Deoxycytidine + H2O + H+ → Deoxyuridine + Ammonium | cytosol | 3.5.4.5 | UMU_RS18540 | -
NTD4: 5-Nucleotidase (CMP) | CMP + H2O → Cytidine + phosphate | cytosol | 3.1.3.5, 3.1.3.91 | UMU_RS18195 | -
NTD5: 5-Nucleotidase (dTMP) | dTMP + H2O → phosphate + Thymidine | cytosol | 3.1.3.35, 3.1.3.5, 3.1.3.89 | UMU_RS18195 | -

Genes: UMU_RS04410, UMU_RS04465, UMU_RS08060, UMU_RS08055, UMU_RS18540, UMU_RS13730, 1158668.3.1379_11.peg, 1158668.3.1380_10.peg, UMU_RS14380, UMU_RS18105, UMU_RS18195, UMU_RS18530